Valine, leucine, and isoleucine metabolism in Prevotella buccalis ATCC 35310
Subsystem of AGORA2 Prevotella buccalis ATCC 35310, a genome-scale metabolic model of Prevotella buccalis ATCC 35310, version 2.01. It holds 6 reactions and 2 genes.
Reactions are grouped by the subsystem they have in other AGORA2 strains.

1. Isoleucine Transaminase, EC 2.6.1.42
   2-Oxoglutarate + L-isoleucine <-> 3-methyl-2-oxopentanoate + L-glutamate  (cytoplasm)
   Genes: HMPREF0650_RS07895

2. 2-oxoisovalerate dehydrogenase (acylating; 3-methyl-2-oxopentanoate), EC 1.2.1.25
   3-methyl-2-oxopentanoate + CoA + NAD+ -> 2-methylbutanoyl-CoA(4-) + CO2 + NADH  (cytoplasm)

3. Leucine Transaminase, EC 2.6.1.42, 2.6.1.6, 2.6.1.67
   2-Oxoglutarate + L-leucine <-> 4-methyl-2-oxopentanoate + L-glutamate  (cytoplasm)
   Genes: HMPREF0650_RS07895

4. 2-oxoisovalerate dehydrogenase (acylating; 4-methyl-2-oxopentaoate), EC 1.2.1.25
   4-methyl-2-oxopentanoate + CoA + NAD+ <-> CO2 + Isovaleryl-CoA + NADH  (cytoplasm)

5. Valine Transaminase, EC 2.6.1.42, 2.6.1.6
   2-Oxoglutarate + L-valine <-> 3-methyl-2-oxobutanoate + L-glutamate  (cytoplasm)
   Genes: HMPREF0650_RS07895

6. Methylmalonyl Coenzyme A Decarboxylase, EC 4.1.1.9
   H+ + (S)-methylmalonyl-CoA(5-) -> CO2 + Propanoyl-CoA  (cytoplasm)
   Genes: HMPREF0650_RS08565

Genes: HMPREF0650_RS07895, HMPREF0650_RS08565